ecModel_batch (SysBioChalmers/EnzymeConstrained_humanModels): Carnitine shuttle (mitochondrial) (part 3 of 3)
Organism: Homo sapiens
427 reactions and 6 genes.

reaction | equation | compartment | EC | gene rule | PMID
HMR_2665_REVNo1: (reversible) (No1) | 7.215e-06 prot_P43155 [extracellular] + pmet_HMR_2665_REV [mitochondria] → CoA [mitochondria] + L-oleoylcarnitine [mitochondria] | several | - | CRAT | -
arm_HMR_2665: (arm) | CoA + L-oleoylcarnitine → pmet_HMR_2665 | mitochondria | - | CRAT or CPT2 | -
HMR_2665No1: (No1) | 7.215e-06 prot_P43155 [extracellular] + pmet_HMR_2665 [mitochondria] → L-carnitine [mitochondria] + oleoyl-CoA [mitochondria] | several | - | CRAT | -
arm_HMR_2677_REV: (reversible) (arm) | L-carnitine + nonadecanoyl-CoA → pmet_HMR_2677_REV | mitochondria | - | CRAT or CPT2 | -
HMR_2677_REVNo1: (reversible) (No1) | 7.215e-06 prot_P43155 [extracellular] + pmet_HMR_2677_REV [mitochondria] → CoA [mitochondria] + nonadecanoylcarnitine [mitochondria] | several | - | CRAT | -
arm_HMR_2677: (arm) | CoA + nonadecanoylcarnitine → pmet_HMR_2677 | mitochondria | - | CRAT or CPT2 | -
HMR_2677No1: (No1) | 7.215e-06 prot_P43155 [extracellular] + pmet_HMR_2677 [mitochondria] → L-carnitine [mitochondria] + nonadecanoyl-CoA [mitochondria] | several | - | CRAT | -
arm_HMR_2680_REV: (reversible) (arm) | eicosanoyl-CoA + L-carnitine → pmet_HMR_2680_REV | mitochondria | - | CRAT or CPT2 | -
HMR_2680_REVNo1: (reversible) (No1) | 7.215e-06 prot_P43155 [extracellular] + pmet_HMR_2680_REV [mitochondria] → CoA [mitochondria] + eicosanoylcarnitine [mitochondria] | several | - | CRAT | -
arm_HMR_2680: (arm) | CoA + eicosanoylcarnitine → pmet_HMR_2680 | mitochondria | - | CRAT or CPT2 | -
HMR_2680No1: (No1) | 7.215e-06 prot_P43155 [extracellular] + pmet_HMR_2680 [mitochondria] → eicosanoyl-CoA [mitochondria] + L-carnitine [mitochondria] | several | - | CRAT | -
arm_HMR_2701_REV: (reversible) (arm) | heneicosanoyl-CoA + L-carnitine → pmet_HMR_2701_REV | mitochondria | - | CRAT or CPT2 | -
HMR_2701_REVNo1: (reversible) (No1) | 7.215e-06 prot_P43155 [extracellular] + pmet_HMR_2701_REV [mitochondria] → CoA [mitochondria] + heneicosanoylcarnitine [mitochondria] | several | - | CRAT | -
arm_HMR_2701: (arm) | CoA + heneicosanoylcarnitine → pmet_HMR_2701 | mitochondria | - | CRAT or CPT2 | -
HMR_2701No1: (No1) | 7.215e-06 prot_P43155 [extracellular] + pmet_HMR_2701 [mitochondria] → heneicosanoyl-CoA [mitochondria] + L-carnitine [mitochondria] | several | - | CRAT | -
arm_HMR_2704_REV: (reversible) (arm) | docosanoyl-CoA + L-carnitine → pmet_HMR_2704_REV | mitochondria | - | CRAT or CPT2 | -
HMR_2704_REVNo1: (reversible) (No1) | 7.215e-06 prot_P43155 [extracellular] + pmet_HMR_2704_REV [mitochondria] → CoA [mitochondria] + docosanoylcarnitine [mitochondria] | several | - | CRAT | -
arm_HMR_2704: (arm) | CoA + docosanoylcarnitine → pmet_HMR_2704 | mitochondria | - | CRAT or CPT2 | -
HMR_2704No1: (No1) | 7.215e-06 prot_P43155 [extracellular] + pmet_HMR_2704 [mitochondria] → docosanoyl-CoA [mitochondria] + L-carnitine [mitochondria] | several | - | CRAT | -
arm_HMR_2713_REV: (reversible) (arm) | L-carnitine + linolenoyl-CoA → pmet_HMR_2713_REV | mitochondria | - | CRAT or CPT2 | -
HMR_2713_REVNo1: (reversible) (No1) | 7.215e-06 prot_P43155 [extracellular] + pmet_HMR_2713_REV [mitochondria] → CoA [mitochondria] + octadecatrienoylcarnitine [mitochondria] | several | - | CRAT | -
arm_HMR_2713: (arm) | CoA + octadecatrienoylcarnitine → pmet_HMR_2713 | mitochondria | - | CRAT or CPT2 | -
HMR_2713No1: (No1) | 7.215e-06 prot_P43155 [extracellular] + pmet_HMR_2713 [mitochondria] → L-carnitine [mitochondria] + linolenoyl-CoA [mitochondria] | several | - | CRAT | -
arm_HMR_2750_REV: (reversible) (arm) | gamma-linolenoyl-CoA + L-carnitine → pmet_HMR_2750_REV | mitochondria | - | CRAT or CPT2 | -
HMR_2750_REVNo1: (reversible) (No1) | 7.215e-06 prot_P43155 [extracellular] + pmet_HMR_2750_REV [mitochondria] → CoA [mitochondria] + gamma-linolenoylcarnitine [mitochondria] | several | - | CRAT | -
arm_HMR_2750: (arm) | CoA + gamma-linolenoylcarnitine → pmet_HMR_2750 | mitochondria | - | CRAT or CPT2 | -
HMR_2750No1: (No1) | 7.215e-06 prot_P43155 [extracellular] + pmet_HMR_2750 [mitochondria] → gamma-linolenoyl-CoA [mitochondria] + L-carnitine [mitochondria] | several | - | CRAT | -
arm_HMR_2754_REV: (reversible) (arm) | dihomo-gamma-linolenoyl-CoA + L-carnitine → pmet_HMR_2754_REV | mitochondria | - | CRAT or CPT2 | -
HMR_2754_REVNo1: (reversible) (No1) | 7.215e-06 prot_P43155 [extracellular] + pmet_HMR_2754_REV [mitochondria] → CoA [mitochondria] + eicosatrienoylcarnitine [mitochondria] | several | - | CRAT | -
arm_HMR_2754: (arm) | CoA + eicosatrienoylcarnitine → pmet_HMR_2754 | mitochondria | - | CRAT or CPT2 | -
HMR_2754No1: (No1) | 7.215e-06 prot_P43155 [extracellular] + pmet_HMR_2754 [mitochondria] → dihomo-gamma-linolenoyl-CoA [mitochondria] + L-carnitine [mitochondria] | several | - | CRAT | -
arm_HMR_2758_REV: (reversible) (arm) | arachidonyl-CoA + L-carnitine → pmet_HMR_2758_REV | mitochondria | - | CRAT or CPT2 | -
HMR_2758_REVNo1: (reversible) (No1) | 7.215e-06 prot_P43155 [extracellular] + pmet_HMR_2758_REV [mitochondria] → arachidonyl-carnitine [mitochondria] + CoA [mitochondria] | several | - | CRAT | -
arm_HMR_2758: (arm) | arachidonyl-carnitine + CoA → pmet_HMR_2758 | mitochondria | - | CRAT or CPT2 | -
HMR_2758No1: (No1) | 7.215e-06 prot_P43155 [extracellular] + pmet_HMR_2758 [mitochondria] → arachidonyl-CoA [mitochondria] + L-carnitine [mitochondria] | several | - | CRAT | -
HMR_2758No2: (No2) | 0.0057438 prot_P23786 [extracellular] + pmet_HMR_2758 [mitochondria] → arachidonyl-CoA [mitochondria] + L-carnitine [mitochondria] | several | - | CPT2 | -
HMR_2758_REVNo2: (reversible) (No2) | 0.0057438 prot_P23786 [extracellular] + pmet_HMR_2758_REV [mitochondria] → arachidonyl-carnitine [mitochondria] + CoA [mitochondria] | several | - | CPT2 | -
HMR_2754No2: (No2) | 0.0057438 prot_P23786 [extracellular] + pmet_HMR_2754 [mitochondria] → dihomo-gamma-linolenoyl-CoA [mitochondria] + L-carnitine [mitochondria] | several | - | CPT2 | -
HMR_2754_REVNo2: (reversible) (No2) | 0.0057438 prot_P23786 [extracellular] + pmet_HMR_2754_REV [mitochondria] → CoA [mitochondria] + eicosatrienoylcarnitine [mitochondria] | several | - | CPT2 | -
HMR_2750No2: (No2) | 0.0057438 prot_P23786 [extracellular] + pmet_HMR_2750 [mitochondria] → gamma-linolenoyl-CoA [mitochondria] + L-carnitine [mitochondria] | several | - | CPT2 | -
HMR_2750_REVNo2: (reversible) (No2) | 0.0057438 prot_P23786 [extracellular] + pmet_HMR_2750_REV [mitochondria] → CoA [mitochondria] + gamma-linolenoylcarnitine [mitochondria] | several | - | CPT2 | -
HMR_2713No2: (No2) | 0.0057438 prot_P23786 [extracellular] + pmet_HMR_2713 [mitochondria] → L-carnitine [mitochondria] + linolenoyl-CoA [mitochondria] | several | - | CPT2 | -
HMR_2713_REVNo2: (reversible) (No2) | 0.0057438 prot_P23786 [extracellular] + pmet_HMR_2713_REV [mitochondria] → CoA [mitochondria] + octadecatrienoylcarnitine [mitochondria] | several | - | CPT2 | -
HMR_2704No2: (No2) | 0.0057438 prot_P23786 [extracellular] + pmet_HMR_2704 [mitochondria] → docosanoyl-CoA [mitochondria] + L-carnitine [mitochondria] | several | - | CPT2 | -
HMR_2704_REVNo2: (reversible) (No2) | 0.0057438 prot_P23786 [extracellular] + pmet_HMR_2704_REV [mitochondria] → CoA [mitochondria] + docosanoylcarnitine [mitochondria] | several | - | CPT2 | -
HMR_2701No2: (No2) | 0.0057438 prot_P23786 [extracellular] + pmet_HMR_2701 [mitochondria] → heneicosanoyl-CoA [mitochondria] + L-carnitine [mitochondria] | several | - | CPT2 | -
HMR_2701_REVNo2: (reversible) (No2) | 0.0057438 prot_P23786 [extracellular] + pmet_HMR_2701_REV [mitochondria] → CoA [mitochondria] + heneicosanoylcarnitine [mitochondria] | several | - | CPT2 | -
HMR_2680No2: (No2) | 0.0057438 prot_P23786 [extracellular] + pmet_HMR_2680 [mitochondria] → eicosanoyl-CoA [mitochondria] + L-carnitine [mitochondria] | several | - | CPT2 | -
HMR_2680_REVNo2: (reversible) (No2) | 0.0057438 prot_P23786 [extracellular] + pmet_HMR_2680_REV [mitochondria] → CoA [mitochondria] + eicosanoylcarnitine [mitochondria] | several | - | CPT2 | -
HMR_2677No2: (No2) | 0.0057438 prot_P23786 [extracellular] + pmet_HMR_2677 [mitochondria] → L-carnitine [mitochondria] + nonadecanoyl-CoA [mitochondria] | several | - | CPT2 | -
HMR_2677_REVNo2: (reversible) (No2) | 0.0057438 prot_P23786 [extracellular] + pmet_HMR_2677_REV [mitochondria] → CoA [mitochondria] + nonadecanoylcarnitine [mitochondria] | several | - | CPT2 | -
HMR_2665No2: (No2) | 0.0057438 prot_P23786 [extracellular] + pmet_HMR_2665 [mitochondria] → L-carnitine [mitochondria] + oleoyl-CoA [mitochondria] | several | - | CPT2 | -
HMR_2665_REVNo2: (reversible) (No2) | 0.0057438 prot_P23786 [extracellular] + pmet_HMR_2665_REV [mitochondria] → CoA [mitochondria] + L-oleoylcarnitine [mitochondria] | several | - | CPT2 | -
HMR_2662No2: (No2) | 0.0057438 prot_P23786 [extracellular] + pmet_HMR_2662 [mitochondria] → cis-vaccenoyl-CoA [mitochondria] + L-carnitine [mitochondria] | several | - | CPT2 | -
HMR_2662_REVNo2: (reversible) (No2) | 0.0057438 prot_P23786 [extracellular] + pmet_HMR_2662_REV [mitochondria] → CoA [mitochondria] + octadecenoylcarnitine(7) [mitochondria] | several | - | CPT2 | -
HMR_2656No2: (No2) | 0.0057438 prot_P23786 [extracellular] + pmet_HMR_2656 [mitochondria] → L-carnitine [mitochondria] + stearoyl-CoA [mitochondria] | several | - | CPT2 | -
HMR_2656_REVNo2: (reversible) (No2) | 0.0057438 prot_P23786 [extracellular] + pmet_HMR_2656_REV [mitochondria] → CoA [mitochondria] + stearoylcarnitine [mitochondria] | several | - | CPT2 | -
HMR_2640No2: (No2) | 0.0057438 prot_P23786 [extracellular] + pmet_HMR_2640 [mitochondria] → L-carnitine [mitochondria] + palmitoleoyl-CoA [mitochondria] | several | - | CPT2 | -
HMR_2640_REVNo2: (reversible) (No2) | 0.0057438 prot_P23786 [extracellular] + pmet_HMR_2640_REV [mitochondria] → CoA [mitochondria] + palmitoleoyl-carnitine [mitochondria] | several | - | CPT2 | -
HMR_2630No2: (No2) | 0.0057438 prot_P23786 [extracellular] + pmet_HMR_2630 [mitochondria] → L-carnitine [mitochondria] + palmitoyl-CoA [mitochondria] | several | - | CPT2 | -
HMR_2630_REVNo2: (reversible) (No2) | 0.0057438 prot_P23786 [extracellular] + pmet_HMR_2630_REV [mitochondria] → CoA [mitochondria] + L-palmitoylcarnitine [mitochondria] | several | - | CPT2 | -
HMR_2625No2: (No2) | 0.0057438 prot_P23786 [extracellular] + pmet_HMR_2625 [mitochondria] → L-carnitine [mitochondria] + pentadecanoyl-CoA [mitochondria] | several | - | CPT2 | -
HMR_2625_REVNo2: (reversible) (No2) | 0.0057438 prot_P23786 [extracellular] + pmet_HMR_2625_REV [mitochondria] → CoA [mitochondria] + pentadecanoylcarnitine [mitochondria] | several | - | CPT2 | -
HMR_2610No2: (No2) | 0.0057438 prot_P23786 [extracellular] + pmet_HMR_2610 [mitochondria] → L-carnitine [mitochondria] + myristoyl-CoA [mitochondria] | several | - | CPT2 | -
HMR_2610_REVNo2: (reversible) (No2) | 0.0057438 prot_P23786 [extracellular] + pmet_HMR_2610_REV [mitochondria] → CoA [mitochondria] + tetradecanoylcarnitine [mitochondria] | several | - | CPT2 | -
HMR_2607No2: (No2) | 0.0057438 prot_P23786 [extracellular] + pmet_HMR_2607 [mitochondria] → L-carnitine [mitochondria] + tridecanoyl-CoA [mitochondria] | several | - | CPT2 | -
HMR_2607_REVNo2: (reversible) (No2) | 0.0057438 prot_P23786 [extracellular] + pmet_HMR_2607_REV [mitochondria] → CoA [mitochondria] + tridecanoylcarnitine [mitochondria] | several | - | CPT2 | -
HMR_2601No2: (No2) | 0.0057438 prot_P23786 [extracellular] + pmet_HMR_2601 [mitochondria] → L-carnitine [mitochondria] + malonyl-CoA [mitochondria] | several | - | CPT2 | -
HMR_2601_REVNo2: (reversible) (No2) | 0.0057438 prot_P23786 [extracellular] + pmet_HMR_2601_REV [mitochondria] → CoA [mitochondria] + malonyl-carnitin [mitochondria] | several | - | CPT2 | -
HMR_2598No2: (No2) | 0.0057438 prot_P23786 [extracellular] + pmet_HMR_2598 [mitochondria] → L-carnitine [mitochondria] + propanoyl-CoA [mitochondria] | several | - | CPT2 | -
HMR_2598_REVNo2: (reversible) (No2) | 0.0057438 prot_P23786 [extracellular] + pmet_HMR_2598_REV [mitochondria] → CoA [mitochondria] + O-propanoylcarnitine [mitochondria] | several | - | CPT2 | -
HMR_2593No2: (No2) | 0.0057438 prot_P23786 [extracellular] + pmet_HMR_2593 [mitochondria] → acetyl-CoA [mitochondria] + L-carnitine [mitochondria] | several | - | CPT2 | -
HMR_2593_REVNo2: (reversible) (No2) | 0.0057438 prot_P23786 [extracellular] + pmet_HMR_2593_REV [mitochondria] → CoA [mitochondria] + O-acetylcarnitine [mitochondria] | several | - | CPT2 | -
HMR_0163No1: (No1) | CoA [mitochondria] + L-octanoylcarnitine [mitochondria] + 0.00075689 prot_Q9UKG9 [extracellular] → L-carnitine [mitochondria] + octanoyl-CoA [mitochondria] | several | - | CROT | -
HMR_0161No2: (No2) | pmet_HMR_0161 [mitochondria] + 0.0057438 prot_P23786 [extracellular] → butyryl-CoA [mitochondria] + L-carnitine [mitochondria] | several | - | CPT2 | -
HMR_0161_REVNo2: (reversible) (No2) | 0.0057438 prot_P23786 [extracellular] + pmet_HMR_0161_REV [mitochondria] → CoA [mitochondria] + O-butanoylcarnitine [mitochondria] | several | - | CPT2 | -
HMR_2776_REVNo2: (reversible) (No2) | 0.0057438 prot_P23786 [extracellular] + pmet_HMR_2776_REV [mitochondria] → 10,13,16-docosatrienoyl-CoA [mitochondria] + L-carnitine [mitochondria] | several | - | CPT2 | -
HMR_2776No2: (No2) | 0.0057438 prot_P23786 [extracellular] + pmet_HMR_2776 [mitochondria] → 10,13,16-docosatrienoylcarnitine [mitochondria] + CoA [mitochondria] | several | - | CPT2 | -
HMR_2773_REVNo2: (reversible) (No2) | 0.0057438 prot_P23786 [extracellular] + pmet_HMR_2773_REV [mitochondria] → (13Z,16Z)-docosadienoyl-CoA [mitochondria] + L-carnitine [mitochondria] | several | - | CPT2 | -
HMR_2773No2: (No2) | 0.0057438 prot_P23786 [extracellular] + pmet_HMR_2773 [mitochondria] → (13Z,16Z)-docosadienoylcarnitine [mitochondria] + CoA [mitochondria] + H+ [mitochondria] | several | - | CPT2 | -
HMR_2770_REVNo2: (reversible) (No2) | 0.0057438 prot_P23786 [extracellular] + pmet_HMR_2770_REV [mitochondria] → (11Z,14Z)-eicosadienoyl-CoA [mitochondria] + L-carnitine [mitochondria] | several | - | CPT2 | -
HMR_2770No2: (No2) | 0.0057438 prot_P23786 [extracellular] + pmet_HMR_2770 [mitochondria] → CoA [mitochondria] + eicosadienoylcarnitine [mitochondria] | several | - | CPT2 | -
HMR_2766_REVNo2: (reversible) (No2) | 0.0057438 prot_P23786 [extracellular] + pmet_HMR_2766_REV [mitochondria] → (4Z,7Z,10Z,13Z,16Z)-docosapentaenoyl-CoA [mitochondria] + L-carnitine [mitochondria] | several | - | CPT2 | -
HMR_2766No2: (No2) | 0.0057438 prot_P23786 [extracellular] + pmet_HMR_2766 [mitochondria] → (4Z,7Z,10Z,13Z,16Z)-docosapentaenoylcarnitine [mitochondria] + CoA [mitochondria] | several | - | CPT2 | -
HMR_2761_REVNo2: (reversible) (No2) | 0.0057438 prot_P23786 [extracellular] + pmet_HMR_2761_REV [mitochondria] → (7Z,10Z,13Z,16Z)-docosatetraenoyl-CoA [mitochondria] + L-carnitine [mitochondria] | several | - | CPT2 | -
HMR_2761No2: (No2) | 0.0057438 prot_P23786 [extracellular] + pmet_HMR_2761 [mitochondria] → CoA [mitochondria] + ocosatetraenoylcarnitine [mitochondria] | several | - | CPT2 | -
HMR_2741_REVNo2: (reversible) (No2) | 0.0057438 prot_P23786 [extracellular] + pmet_HMR_2741_REV [mitochondria] → 10,13,16,19-docosatetraenoyl-CoA [mitochondria] + L-carnitine [mitochondria] | several | - | CPT2 | -
HMR_2741No2: (No2) | 0.0057438 prot_P23786 [extracellular] + pmet_HMR_2741 [mitochondria] → 10,13,16,19-docosatetraenoylcarnitine [mitochondria] + CoA [mitochondria] | several | - | CPT2 | -
HMR_2738_REVNo2: (reversible) (No2) | 0.0057438 prot_P23786 [extracellular] + pmet_HMR_2738_REV [mitochondria] → 13,16,19-docosatrienoyl-CoA [mitochondria] + L-carnitine [mitochondria] | several | - | CPT2 | -
HMR_2738No2: (No2) | 0.0057438 prot_P23786 [extracellular] + pmet_HMR_2738 [mitochondria] → 13,16,19-docosatrienoylcarnitine [mitochondria] + CoA [mitochondria] | several | - | CPT2 | -
HMR_2735_REVNo2: (reversible) (No2) | 0.0057438 prot_P23786 [extracellular] + pmet_HMR_2735_REV [mitochondria] → (11Z,14Z,17Z)-eicosatrienoyl-CoA [mitochondria] + L-carnitine [mitochondria] | several | - | CPT2 | -
HMR_2735No2: (No2) | 0.0057438 prot_P23786 [extracellular] + pmet_HMR_2735 [mitochondria] → (11Z,14Z,17Z)-eicosatrienoylcarnitine [mitochondria] + CoA [mitochondria] | several | - | CPT2 | -
HMR_2732_REVNo2: (reversible) (No2) | 0.0057438 prot_P23786 [extracellular] + pmet_HMR_2732_REV [mitochondria] → (4Z,7Z,10Z,13Z,16Z,19Z)-docosahexaenoyl-CoA [mitochondria] + L-carnitine [mitochondria] | several | - | CPT2 | -
HMR_2732No2: (No2) | 0.0057438 prot_P23786 [extracellular] + pmet_HMR_2732 [mitochondria] → CoA [mitochondria] + docosahexaenoylcarnitine [mitochondria] | several | - | CPT2 | -
HMR_2729_REVNo2: (reversible) (No2) | 0.0057438 prot_P23786 [extracellular] + pmet_HMR_2729_REV [mitochondria] → (7Z,10Z,13Z,16Z,19Z)-docosapentaenoyl-CoA [mitochondria] + L-carnitine [mitochondria] | several | - | CPT2 | -
HMR_2729No2: (No2) | 0.0057438 prot_P23786 [extracellular] + pmet_HMR_2729 [mitochondria] → (7Z,10Z,13Z,16Z,19Z)-docosapentaenoylcarnitine [mitochondria] + CoA [mitochondria] | several | - | CPT2 | -
HMR_2724_REVNo2: (reversible) (No2) | 0.0057438 prot_P23786 [extracellular] + pmet_HMR_2724_REV [mitochondria] → (5Z,8Z,11Z,14Z,17Z)-eicosapentaenoyl-CoA [mitochondria] + L-carnitine [mitochondria] | several | - | CPT2 | -
HMR_2724No2: (No2) | 0.0057438 prot_P23786 [extracellular] + pmet_HMR_2724 [mitochondria] → (5Z,8Z,11Z,14Z,17Z)-eicosapentaenoylcarnitine [mitochondria] + CoA [mitochondria] | several | - | CPT2 | -
HMR_2719_REVNo2: (reversible) (No2) | 0.0057438 prot_P23786 [extracellular] + pmet_HMR_2719_REV [mitochondria] → (8Z,11Z,14Z,17Z)-eicosatetraenoyl-CoA [mitochondria] + L-carnitine [mitochondria] | several | - | CPT2 | -
HMR_2719No2: (No2) | 0.0057438 prot_P23786 [extracellular] + pmet_HMR_2719 [mitochondria] → (8Z,11Z,14Z,17Z)-eicosatetraenoylcarnitine [mitochondria] + CoA [mitochondria] | several | - | CPT2 | -
HMR_2716_REVNo2: (reversible) (No2) | 0.0057438 prot_P23786 [extracellular] + pmet_HMR_2716_REV [mitochondria] → (6Z,9Z,12Z,15Z)-octadecatetraenoyl-CoA [mitochondria] + L-carnitine [mitochondria] | several | - | CPT2 | -
HMR_2716No2: (No2) | 0.0057438 prot_P23786 [extracellular] + pmet_HMR_2716 [mitochondria] → (6Z,9Z,12Z,15Z)-octadecatetraenoylcarnitine [mitochondria] + CoA [mitochondria] | several | - | CPT2 | -
HMR_2710_REVNo2: (reversible) (No2) | 0.0057438 prot_P23786 [extracellular] + pmet_HMR_2710_REV [mitochondria] → (11Z)-docosenoyl-CoA [mitochondria] + L-carnitine [mitochondria] | several | - | CPT2 | -
HMR_2710No2: (No2) | 0.0057438 prot_P23786 [extracellular] + pmet_HMR_2710 [mitochondria] → CoA [mitochondria] + docosenoylcarnitine(11) [mitochondria] | several | - | CPT2 | -
HMR_2707_REVNo2: (reversible) (No2) | 0.0057438 prot_P23786 [extracellular] + pmet_HMR_2707_REV [mitochondria] → (13Z)-docosenoyl-CoA [mitochondria] + L-carnitine [mitochondria] | several | - | CPT2 | -
HMR_2707No2: (No2) | 0.0057438 prot_P23786 [extracellular] + pmet_HMR_2707 [mitochondria] → CoA [mitochondria] + docosenoylcarnitine [mitochondria] | several | - | CPT2 | -
HMR_2697_REVNo2: (reversible) (No2) | 0.0057438 prot_P23786 [extracellular] + pmet_HMR_2697_REV [mitochondria] → (5Z,8Z,11Z)-eicosatrienoyl-CoA [mitochondria] + L-carnitine [mitochondria] | several | - | CPT2 | -
HMR_2697No2: (No2) | 0.0057438 prot_P23786 [extracellular] + pmet_HMR_2697 [mitochondria] → (5Z,8Z,11Z)-eicosatrienoylcarnitine [mitochondria] + CoA [mitochondria] | several | - | CPT2 | -
HMR_2692_REVNo2: (reversible) (No2) | 0.0057438 prot_P23786 [extracellular] + pmet_HMR_2692_REV [mitochondria] → (8Z,11Z)-eicosadienoyl-CoA [mitochondria] + L-carnitine [mitochondria] | several | - | CPT2 | -
HMR_2692No2: (No2) | 0.0057438 prot_P23786 [extracellular] + pmet_HMR_2692 [mitochondria] → (8Z,11Z)-eicosadienoylcarnitine [mitochondria] + CoA [mitochondria] | several | - | CPT2 | -
HMR_2689_REVNo2: (reversible) (No2) | 0.0057438 prot_P23786 [extracellular] + pmet_HMR_2689_REV [mitochondria] → 9-eicosenoyl-CoA [mitochondria] + L-carnitine [mitochondria] | several | - | CPT2 | -
HMR_2689No2: (No2) | 0.0057438 prot_P23786 [extracellular] + pmet_HMR_2689 [mitochondria] → CoA [mitochondria] + eicosenoylcarnitine(11) [mitochondria] | several | - | CPT2 | -
HMR_2686_REVNo2: (reversible) (No2) | 0.0057438 prot_P23786 [extracellular] + pmet_HMR_2686_REV [mitochondria] → (11Z)-eicosenoyl-CoA [mitochondria] + L-carnitine [mitochondria] | several | - | CPT2 | -
HMR_2686No2: (No2) | 0.0057438 prot_P23786 [extracellular] + pmet_HMR_2686 [mitochondria] → CoA [mitochondria] + eicosenoylcarnitine(9) [mitochondria] | several | - | CPT2 | -
HMR_2683_REVNo2: (reversible) (No2) | 0.0057438 prot_P23786 [extracellular] + pmet_HMR_2683_REV [mitochondria] → (13Z)-eicosenoyl-CoA [mitochondria] + L-carnitine [mitochondria] | several | - | CPT2 | -
HMR_2683No2: (No2) | 0.0057438 prot_P23786 [extracellular] + pmet_HMR_2683 [mitochondria] → CoA [mitochondria] + eicosenoylcarnitine(7) [mitochondria] | several | - | CPT2 | -
HMR_2674_REVNo2: (reversible) (No2) | 0.0057438 prot_P23786 [extracellular] + pmet_HMR_2674_REV [mitochondria] → (6Z,9Z)-octadecadienoyl-CoA [mitochondria] + L-carnitine [mitochondria] | several | - | CPT2 | -
HMR_2674No2: (No2) | 0.0057438 prot_P23786 [extracellular] + pmet_HMR_2674 [mitochondria] → (6Z,9Z)-octadecadienoylcarnitine [mitochondria] + CoA [mitochondria] | several | - | CPT2 | -
HMR_2671_REVNo2: (reversible) (No2) | 0.0057438 prot_P23786 [extracellular] + pmet_HMR_2671_REV [mitochondria] → (7Z)-octadecenoyl-CoA [mitochondria] + L-carnitine [mitochondria] | several | - | CPT2 | -
HMR_2671No2: (No2) | 0.0057438 prot_P23786 [extracellular] + pmet_HMR_2671 [mitochondria] → CoA [mitochondria] + octadecenoylcarnitine(11) [mitochondria] | several | - | CPT2 | -
HMR_2668_REVNo2: (reversible) (No2) | 0.0057438 prot_P23786 [extracellular] + pmet_HMR_2668_REV [mitochondria] → (9E)-octadecenoyl-CoA [mitochondria] + L-carnitine [mitochondria] | several | - | CPT2 | -
HMR_2668No2: (No2) | 0.0057438 prot_P23786 [extracellular] + pmet_HMR_2668 [mitochondria] → (9E)-octadecenoylcarnitine [mitochondria] + CoA [mitochondria] | several | - | CPT2 | -
HMR_2659_REVNo2: (reversible) (No2) | 0.0057438 prot_P23786 [extracellular] + pmet_HMR_2659_REV [mitochondria] → (13Z)-octadecenoyl-CoA [mitochondria] + L-carnitine [mitochondria] | several | - | CPT2 | -
HMR_2659No2: (No2) | 0.0057438 prot_P23786 [extracellular] + pmet_HMR_2659 [mitochondria] → CoA [mitochondria] + octadecenoylcarnitine(5) [mitochondria] | several | - | CPT2 | -
HMR_2653_REVNo2: (reversible) (No2) | 0.0057438 prot_P23786 [extracellular] + pmet_HMR_2653_REV [mitochondria] → 9-heptadecenoyl-CoA [mitochondria] + L-carnitine [mitochondria] | several | - | CPT2 | -
HMR_2653No2: (No2) | 0.0057438 prot_P23786 [extracellular] + pmet_HMR_2653 [mitochondria] → CoA [mitochondria] + heptadecenoylcarnitine(8) [mitochondria] | several | - | CPT2 | -
HMR_2622_REVNo2: (reversible) (No2) | 0.0057438 prot_P23786 [extracellular] + pmet_HMR_2622_REV [mitochondria] → 5-tetradecenoyl-CoA [mitochondria] + L-carnitine [mitochondria] | several | - | CPT2 | -
HMR_2622No2: (No2) | 0.0057438 prot_P23786 [extracellular] + pmet_HMR_2622 [mitochondria] → CoA [mitochondria] + tetradecenoylcarnitine(9) [mitochondria] | several | - | CPT2 | -
HMR_2618_REVNo2: (reversible) (No2) | 0.0057438 prot_P23786 [extracellular] + pmet_HMR_2618_REV [mitochondria] → (7Z)-tetradecenoyl-CoA [mitochondria] + L-carnitine [mitochondria] | several | - | CPT2 | -
HMR_2618No2: (No2) | 0.0057438 prot_P23786 [extracellular] + pmet_HMR_2618 [mitochondria] → CoA [mitochondria] + tetradecenoylcarnitine(7) [mitochondria] | several | - | CPT2 | -
HMR_2613_REVNo2: (reversible) (No2) | 0.0057438 prot_P23786 [extracellular] + pmet_HMR_2613_REV [mitochondria] → (9E)-tetradecenoyl-CoA [mitochondria] + L-carnitine [mitochondria] | several | - | CPT2 | -
HMR_2613No2: (No2) | 0.0057438 prot_P23786 [extracellular] + pmet_HMR_2613 [mitochondria] → CoA [mitochondria] + tetradecenoylcarnitine(5) [mitochondria] | several | - | CPT2 | -
arm_HMR_2745: (arm) | CoA + linoleic-carnitine → pmet_HMR_2745 | mitochondria | - | CRAT or CPT2 | -
HMR_2745No1: (No1) | 7.215e-06 prot_P43155 [extracellular] + pmet_HMR_2745 [mitochondria] → L-carnitine [mitochondria] + linoleoyl-CoA [mitochondria] | several | - | CRAT | -
HMR_2745No2: (No2) | 0.0057438 prot_P23786 [extracellular] + pmet_HMR_2745 [mitochondria] → L-carnitine [mitochondria] + linoleoyl-CoA [mitochondria] | several | - | CPT2 | -
HMR_2650_REVNo2: (reversible) (No2) | 0.0057438 prot_P23786 [extracellular] + pmet_HMR_2650_REV [mitochondria] → (10Z)-heptadecenoyl-CoA [mitochondria] + L-carnitine [mitochondria] | several | - | CPT2 | -
HMR_2646No2: (No2) | 0.0057438 prot_P23786 [extracellular] + pmet_HMR_2646 [mitochondria] → heptadecanoyl-CoA [mitochondria] + L-carnitine [mitochondria] | several | - | CPT2 | -
HMR_2635_REVNo2: (reversible) (No2) | 0.0057438 prot_P23786 [extracellular] + pmet_HMR_2635_REV [mitochondria] → 7-hexadecenoyl-CoA [mitochondria] + L-carnitine [mitochondria] | several | - | CPT2 | -
HMR_2604No2: (No2) | 0.0057438 prot_P23786 [extracellular] + pmet_HMR_2604 [mitochondria] → lauroyl-CoA [mitochondria] + L-carnitine [mitochondria] | several | - | CPT2 | -